De Novo Triacylglycerol Biosynthesis TG(a-21:0/i-20:0/a-15:0) (SMP0038633, PW039537)

Organism: Homo sapiens
Category: Metabolic

Summary
A triglyceride (TG, triacylglycerol, TAG, or triacylglyceride) is an ester derived from glycerol and three fatty acids. Triglycerides are the main constituents of body fat in humans and other animals, as well as vegetable fat. They are also present in the blood to enable the bidirectional transference of adipose fat and blood glucose from the liver, and are a major component of human skin oils. (Wikipedia) De novo biosynthesis of triglycerides is also known as the phosphatidic acid pathway, and it is mainly associated with the liver and adipose tissue. All membrane-localized enzymes are coloured dark green in the image. First, dihydroxyacetone phosphate (or glycerone phosphate) from glycolysis is used by the cytosolic enzyme glycerol-3-phosphate dehydrogenase [NAD(+)] to synthesize sn-glycerol 3-phosphate. Second, the mitochondrial outer membrane enzyme glycerol-3-phosphate acyltransferase esterifies an acyl-group to the sn-1 position of sn-glycerol 3-phosphate to form 1-acyl-sn-glycerol 3-phosphate (lysophosphatidic acid or LPA). The next three steps are localized to the endoplasmic reticulum membrane. The enzyme 1-acyl-sn-glycerol-3-phosphate acyltransferase converts LPA into phosphatidic acid (1,2-diacyl-sn-glycerol 3-phosphate) by esterifying an acyl-group to the sn-2 position of the glycerol backbone. Next, magnesium-dependent phosphatidate phosphatase catalyzes the conversion of phosphatidic acid into diacylglycerol. Last, the enzyme diacylglycerol O-acyltransferase synthesizes triacylglycerol from diacylglycerol and a fatty acyl-CoA.

Reactions
1. NADH + Dihydroxyacetone phosphate + Hydrogen Ion => NAD + Glycerol 3-phosphate; enzyme: Glycerol-3-phosphate dehydrogenase [NAD(+)], cytoplasmic (GPD1)
2. Anteisoheneicosanoyl-CoA + Glycerol 3-phosphate => Coenzyme A + LPA(a-21:0/0:0); enzyme: Glycerol-3-phosphate acyltransferase 1, mitochondrial (GPAM)
3. LPA(a-21:0/0:0) + Isoeicosanoyl-CoA => Coenzyme A + PA(a-21:0/i-20:0); enzyme: 1-acyl-sn-glycerol-3-phosphate acyltransferase alpha (AGPAT1)
4. Water + PA(a-21:0/i-20:0) => DG(a-21:0/i-20:0/0:0) + Phosphate; enzyme: Phosphatidate phosphatase LPIN1 (LPIN1)
5. DG(a-21:0/i-20:0/0:0) + Anteisopentadecanoyl-CoA => Coenzyme A + TG(a-21:0/i-20:0/a-15:0); enzyme: Diacylglycerol O-acyltransferase 1 (DGAT1)

Linked pathways
Glycolysis via Dihydroxyacetone phosphate

Proteins
Glycerol-3-phosphate acyltransferase 1, mitochondrial (GPAM, Q9HCL2); Glycerol-3-phosphate dehydrogenase [NAD(+)], cytoplasmic (GPD1, P21695); 1-acyl-sn-glycerol-3-phosphate acyltransferase alpha (AGPAT1, Q99943); Diacylglycerol O-acyltransferase 1 (DGAT1, O75907); Phosphatidate phosphatase LPIN1 (LPIN1, Q14693)

Metabolites
Anteisoheneicosanoyl-CoA; Anteisopentadecanoyl-CoA; Coenzyme A; DG(a-21:0/i-20:0/0:0); Dihydroxyacetone phosphate; Glycerol 3-phosphate; Hydrogen Ion; Isoeicosanoyl-CoA; LPA(a-21:0/0:0); NAD; NADH; PA(a-21:0/i-20:0); Phosphate; TG(a-21:0/i-20:0/a-15:0); Water

References
PMID 18238778, PMID 21873652, PMID 16214399, PMID 8944226, PMID 24549054, PMID 7772607, PMID 14702039, PMID 17974005